Toluene degradation in Porphyromonas gingivalis
Subsystem of 837.83 (emmamglass/reconstructor), a genome-scale metabolic model of Porphyromonas gingivalis. It holds 4 reactions and 2 genes.
The model file names no subsystems; reactions are grouped by the subsystem or pathway that their identifiers have in BiGG, VMH, KEGG or MetaCyc, so a group may be only a fragment of its pathway.
Identifiers like agu:AS4_16410 are KEGG genes, often of other species, which seem to stand in for this genome's matching genes.

1. Toluene,NADPH:oxogen oxidoreductase (2-hydroxylating) (rxn02540_c), EC 1.14.13.7
   Toluol + NADPH + O2 + H+ → o-Cresol + H2O + NADP  (cytosol)
   Genes: agu:AS4_16410

2. o-Cresol,NADPH:oxogen oxidoreductase (2-hydroxylating) (rxn02577_c), EC 1.14.13.7
   NADPH + O2 + H+ + o-Cresol → 3-Methylcatechol + H2O + NADP  (cytosol)
   Genes: agu:AS4_16410

3. Dienelactone Hydrolase (rxn16084_c), EC 3.1.1.45
   2-Chloro-5-methyl-cis-dienelactone + H2O ⇌ 2-Chloro-5-methylmaleylacetate + H+  (cytosol)
   Genes: thc:TCCBUS3UF1_17280

4. Dienelactone Hydrolase (rxn16082_c), EC 3.1.1.45
   3-Chloro-2-methylmaleylacetate + H+ → 3-Chloro-2-methyldienelactone + H2O  (cytosol)
   Genes: thc:TCCBUS3UF1_17280